Lysine biosynthesis in Corynebacterium diphtheriae (strain HC01)
Subsystem of Path2Models BMID000000141628, a genome-scale metabolic model of Corynebacterium diphtheriae (strain HC01). It holds 16 reactions and 26 genes.
The model assigns no subsystems; reactions are grouped by the KEGG pathway of their KEGG reaction, so a group may be only a fragment of its pathway. Arrows are two-way because the pipeline did not curate directions.

- ATP + L-aspartate(1-) ⇌ 4-phosphonato-L-aspartic acid(2-) + ADP in the intracellular. ATP:L-aspartate 4-phosphotransferase (EC 2.7.2.4), encoded by CDHC01_0230 or MetaCyc_GHQ6_242_MONOMER.
- H(+) + 4-phosphonato-L-aspartic acid(2-) + NADPH ⇌ L-aspartate 4-semialdehyde + NADP(+) + phosphate in the intracellular. L-Aspartate-4-semialdehyde:NADP+ oxidoreductase (phosphorylating) (EC 1.2.1.11), encoded by CDHC01_0232 or MetaCyc_GHQ6_244_MONOMER.
- H(+) + NADH(2-) + L-aspartate 4-semialdehyde ⇌ L-homoserine zwitterion + NAD(+) in the intracellular. L-Homoserine:NAD+ oxidoreductase (EC 1.1.1.3), encoded by CDHC01_0945.
- H(+) + L-aspartate 4-semialdehyde + NADPH ⇌ L-homoserine zwitterion + NADP(+) in the intracellular. L-homoserine:NADP+ oxidoreductase (EC 1.1.1.3), encoded by CDHC01_0945 or MetaCyc_GHQ6_970_MONOMER.
- H(+) + NADPH + (S)-2,3-dihydrodipicolinate ⇌ (S)-2,3,4,5-tetrahydrodipicolinate(2-) + NADP(+) in the intracellular. 2,3,4,5-Tetrahydrodipicolinate:NADP+ oxidoreductase (EC 1.3.1.26), encoded by CDHC01_1411.
- H(+) + NADH(2-) + (S)-2,3-dihydrodipicolinate ⇌ (S)-2,3,4,5-tetrahydrodipicolinate(2-) + NAD(+) in the intracellular. 2,3,4,5-Tetrahydrodipicolinate:NAD+ oxidoreductase (EC 1.3.1.26), encoded by CDHC01_1411.
- H2O + (S)-2,3,4,5-tetrahydrodipicolinate(2-) + succinyl-CoA(5-) ⇌ CoA + L-2-succinylamino-6-oxoheptanedioate(3-) in the intracellular. Succinyl-CoA:2,3,4,5-tetrahydropyridine-2,6-dicarboxylate N-succinyltransferase (EC 2.3.1.117), encoded by CDHC01_0887 or CDHC01_0889.
- L-2-succinylamino-6-oxoheptanedioate(3-) + L-glutamate ⇌ N-(3-carboxylatopropionyl)-LL-2,6-diaminopimelate(2-) + 2-oxoglutarate in the intracellular. N-Succinyl-L-2,6-diaminoheptanedioate:2-oxoglutarate amino-transferase (EC 2.6.1.17), encoded by CDHC01_0696 or MetaCyc_GHQ6_906_MONOMER.
- succinate(2-) + (2S,6S)-2,6-diaminopimelic acid dizwitterion ⇌ N-(3-carboxylatopropionyl)-LL-2,6-diaminopimelate(2-) + H2O in the intracellular. N-Succinyl-LL-2,6-diaminoheptanedioate amidohydrolase (EC 3.5.1.18), encoded by CDHC01_0890 or MetaCyc_GHQ6_914_MONOMER.
- H(+) + H2O + (S)-2,3,4,5-tetrahydrodipicolinate(2-) ⇌ (S)-2-amino-6-oxopimelate in the intracellular. R04336 (EC 3.5.99.-), no gene assigned.
- pyruvate + L-aspartate 4-semialdehyde ⇌ H(+) + H2O + (4S)-4-hydroxy-2,3,4,5-tetrahydro-(2S)-dipicolinate in the intracellular. L-aspartate-4-semialdehyde hydro-lyase [adding pyruvate and cyclizing; (2S,4S)-4-hydroxy-2,3,4,5-tetrahydrodipicolinate-forming] (EC 4.3.3.-, 4.3.3.7), encoded by CDHC01_0450 or CDHC01_1409 or MetaCyc_GHQ6_1447_MONOMER or MetaCyc_GHQ6_1790_MONOMER.
- H(+) + UDP-N-acetylmuramoyl-L-alanyl-D-glutamyl-6-carboxy-L-lysyl-D-alanyl-D-alanine + ADP + phosphate ⇌ UDP-N-acetylmuramoyl-L-alanyl-D-gamma-glutamyl-meso-2,6-diaminoheptanedioate(4-) + ATP + D-alanyl-D-alanine in the intracellular. UDP-N-acetylmuramoyl-L-alanyl-D-glutamyl-meso-2,6-diaminoheptanedioate:D-alanyl-D-alanine ligase(ADP-forming) (EC 6.3.2.10, 6.3.2.15), encoded by CDHC01_1539 or MetaCyc_GHQ6_1576_MONOMER.
- H(+) + UDP-N-acetylmuramoyl-L-alanyl-D-gamma-glutamyl-meso-2,6-diaminoheptanedioate(4-) + ADP + phosphate ⇌ ATP + meso-2,6-diaminopimelic acid dizwitterion + UDP-N-acetylmuramoyl-L-alanyl-D-glutamate(4-) in the intracellular. UDP-N-acetylmuramoyl-L-alanyl-D-glutamate:(L)-meso-2,6-diaminoheptanedioate gamma-ligase (ADP-forming) (EC 6.3.2.13), encoded by CDHC01_1540 or MetaCyc_GHQ6_1577_MONOMER.
- (2S,6S)-2,6-diaminopimelic acid dizwitterion ⇌ meso-2,6-diaminopimelic acid dizwitterion in the intracellular. LL-2,6-Diaminoheptanedioate 2-epimerase (EC 5.1.1.7), encoded by CDHC01_1387 or MetaCyc_GHQ6_1425_MONOMER.
- H(+) + meso-2,6-diaminopimelic acid dizwitterion ⇌ CO(2) + L-lysinium(1+) in the intracellular. meso-2,6-diaminoheptanedioate carboxy-lyase (L-lysine-forming) (EC 4.1.1.20), encoded by CDHC01_0944 or MetaCyc_GHQ6_969_MONOMER.
- H2O + but-1-ene-1,2,4-tricarboxylate ⇌ (2R)-homocitrate in the intracellular. 2-Hydroxybutane-1,2,4-tricarboxylate hydro-lyase (EC 4.2.1.114, 4.2.1.36, 4.2.1.79), encoded by CDHC01_1212.